A KEGG organism pathway
Organism: Salmonella enterica subsp. enterica serovar Typhimurium var. 5- CFSAN001921 (Prokaryotes > Bacteria > Enterobacteria > Salmonella)
Derived from the reference map by orthology, which does not show that the pathway is active here.

Reaction sequence 1
1) D-Glucose 1-phosphate => dTDP-glucose. dTTP + D-Glucose 1-phosphate <=> Diphosphate + dTDP-glucose (R02328, EC 2.7.7.24). Catalysed by glucose-1-phosphate thymidylyltransferase: CFSAN001921_06305.
2) dTDP-glucose => dTDP-4-oxo-6-deoxy-D-glucose. dTDP-glucose <=> dTDP-4-oxo-6-deoxy-D-glucose + H2O (R06513, EC 4.2.1.46). Catalysed by dTDP-glucose 4,6-dehydratase: CFSAN001921_20820, CFSAN001921_06295.
3) dTDP-4-oxo-6-deoxy-D-glucose <=> dTDP-4-dehydro-beta-L-rhamnose (R06514, EC 5.1.3.13). Catalysed by dTDP-4-dehydrorhamnose 3,5-epimerase: CFSAN001921_06310.
4) dTDP-4-dehydro-beta-L-rhamnose => dTDP-L-rhamnose. dTDP-L-rhamnose + NADP+ <=> dTDP-4-dehydro-beta-L-rhamnose + NADPH + H+ (R02777, EC 1.1.1.133). Catalysed by dTDP-4-dehydrorhamnose reductase: CFSAN001921_06300.

Name of this pathway: Polyketide sugar unit biosynthesis - Salmonella enterica subsp. enterica serovar Typhimurium var. 5- CFSAN001921
KEGG pathway setc00523
Class: Metabolism > Metabolism of terpenoids and polyketides

Modules complete in this genome
dTDP-L-Rha biosynthesis, Glc-1P => dTDP-L-Rha (M00793)
